AGORA 1.03 Lactobacillus animalis KCTC 3501: Glycerophospholipid metabolism (part 2 of 2)
Organism: Lactobacillus animalis KCTC 3501
164 reactions and 18 genes.

reaction | equation | compartment | EC | gene rule | PMID
IAHDGK: anteisoheptadecanoyl-Diacylglycerol kinase | 1,2-Dianteisoheptadecanoyl-sn-glycerol + ATP → ADP + H+ + 1,2-dianteisoheptadecanoyl-sn-glycerol 3-phosphate (14-methyl-hexadecanoyl, anteiso-C17) | cytosol | - | g.3735.peg.212 | -
G3PATI14: isotetradecanoyl-glycerol-3-phosphate O-acyltransferase | Glycerol 3-phosphate + H+ + fa1coa,Iso-C14:0 CoA Isotetradecanoyl-CoA → 1-isotetradecanoyl-sn-glycerol 3-phosphate (12-methyl-tridecanoyl, iso-C14) + CoA | cytosol | - | (g.3735.peg.1728) and (g.3735.peg.1723) | -
ACOAAGPATI14: isotetradecanoyl-1-acylglycerol-3-phosphate O-acyltransferase | 1-isotetradecanoyl-sn-glycerol 3-phosphate (12-methyl-tridecanoyl, iso-C14) + fa1coa,Iso-C14:0 CoA Isotetradecanoyl-CoA → CoA + H+ + 1,2-diisotetradecanoyl-sn-glycerol 3-phosphate (12-methyl-tridecanoyl, iso-C14) | cytosol | - | g.3735.peg.1625 | -
DASYNI14: isotetradecanoyl-phosphatidate cytidylyltransferase | CTP + H+ + 1,2-diisotetradecanoyl-sn-glycerol 3-phosphate (12-methyl-tridecanoyl, iso-C14) → CDP-1,2-diisotetradecanoylglycerol (12-methyl-tridecanoyl, iso-C14) + Diphosphate | cytosol | - | g.3735.peg.136 | -
PGSAI14: isotetradecanoyl-CDPdiacylglycerolsn-glycerol-3-phosphate 3-phosphatidyltransferase | CDP-1,2-diisotetradecanoylglycerol (12-methyl-tridecanoyl, iso-C14) + Glycerol 3-phosphate → CMP + H+ + Phosphatidylglycerophosphate (12-methyltridecanoyl, iso-C14) | cytosol | - | g.3735.peg.714 | -
G3PATI15: isopentadecanoyl-glycerol-3-phosphate O-acyltransferase | Glycerol 3-phosphate + H+ + fa3coa,Iso-C15:0 CoA Isopentadecanoyl-CoA → 1-isopentadecanoyl-sn-glycerol 3-phosphate (13-methyl-tetradecanoyl, iso-C15) + CoA | cytosol | - | (g.3735.peg.1728) and (g.3735.peg.1723) | -
ACOAAGPATI15: isopentadecanoyl-1-acylglycerol-3-phosphate O-acyltransferase | 1-isopentadecanoyl-sn-glycerol 3-phosphate (13-methyl-tetradecanoyl, iso-C15) + fa3coa,Iso-C15:0 CoA Isopentadecanoyl-CoA → CoA + H+ + 1,2-diisopentadecanoyl-sn-glycerol 3-phosphate (13-methyl-tetradecanoyl, iso-C15) | cytosol | - | g.3735.peg.1625 | -
DASYNI15: isopentadecanoyl-phosphatidate cytidylyltransferase | CTP + H+ + 1,2-diisopentadecanoyl-sn-glycerol 3-phosphate (13-methyl-tetradecanoyl, iso-C15) → CDP-1,2-diisopentadecanoylglycerol (13-methyl-tetradecanoyl, iso-C15) + Diphosphate | cytosol | - | g.3735.peg.136 | -
PGSAI15: isopentadecanoyl-CDPdiacylglycerolsn-glycerol-3-phosphate 3-phosphatidyltransferase | CDP-1,2-diisopentadecanoylglycerol (13-methyl-tetradecanoyl, iso-C15) + Glycerol 3-phosphate → CMP + H+ + Phosphatidylglycerophosphate (13-methyltetradecanoyl, iso-C15) | cytosol | - | g.3735.peg.714 | -
G3PATI16: isohexadecanoyl-glycerol-3-phosphate O-acyltransferase | Glycerol 3-phosphate + H+ + fa6coa,Iso-C16:0 CoA Isohexadecanoyl-CoA → 1-isohexadecanoyl-sn-glycerol 3-phosphate (14-methyl-pentadecanoyl, iso-C16) + CoA | cytosol | - | (g.3735.peg.1723) and (g.3735.peg.1728) | -
ACOAAGPATI16: isohexadecanoyl-1-acylglycerol-3-phosphate O-acyltransferase | 1-isohexadecanoyl-sn-glycerol 3-phosphate (14-methyl-pentadecanoyl, iso-C16) + fa6coa,Iso-C16:0 CoA Isohexadecanoyl-CoA → CoA + H+ + 1,2-diisohexadecanoyl-sn-glycerol 3-phosphate (14-methyl-pentadecanoyl, iso-C16) | cytosol | - | g.3735.peg.1625 | -
DASYNI16: isohexadecanoyl-phosphatidate cytidylyltransferase | CTP + H+ + 1,2-diisohexadecanoyl-sn-glycerol 3-phosphate (14-methyl-pentadecanoyl, iso-C16) → CDP-1,2-diisohexadecanoylglycerol (14-methyl-pentadecanoyl, iso-C16) + Diphosphate | cytosol | - | g.3735.peg.136 | -
PGSAI16: isohexadecanoyl-CDPdiacylglycerolsn-glycerol-3-phosphate 3-phosphatidyltransferase | CDP-1,2-diisohexadecanoylglycerol (14-methyl-pentadecanoyl, iso-C16) + Glycerol 3-phosphate → CMP + H+ + Phosphatidylglycerophosphate (14-methylpentadecanoyl, iso-C16) | cytosol | - | g.3735.peg.714 | -
G3PATI17: isoheptadecanoyl-glycerol-3-phosphate O-acyltransferase | Glycerol 3-phosphate + fa11coa, Iso-C17:0 CoA Isoheptadecanoyl-CoA → 1-isoheptadecanoyl-sn-glycerol 3-phosphate (15-methyl-hexadecanoyl, iso-C17) + CoA | cytosol | - | (g.3735.peg.1723) and (g.3735.peg.1728) | -
ACOAAGPATI17: isoheptadecanoyl-1-acylglycerol-3-phosphate O-acyltransferase | 1-isoheptadecanoyl-sn-glycerol 3-phosphate (15-methyl-hexadecanoyl, iso-C17) + fa11coa, Iso-C17:0 CoA Isoheptadecanoyl-CoA → CoA + 1,2-diisoheptadecanoyl-sn-glycerol 3-phosphate (15-methyl-hexadecanoyl, iso-C17) | cytosol | - | g.3735.peg.1625 | -
DASYNI17: isoheptadecanoyl-phosphatidate cytidylyltransferase | CTP + H+ + 1,2-diisoheptadecanoyl-sn-glycerol 3-phosphate (15-methyl-hexadecanoyl, iso-C17) → CDP-1,2-diisoheptadecanoylglycerol (15-methyl-hexadecanoyl, iso-C17) + Diphosphate | cytosol | - | g.3735.peg.136 | -
PGSAI17: isoheptadecanoyl-CDPdiacylglycerolsn-glycerol-3-phosphate 3-phosphatidyltransferase | CDP-1,2-diisoheptadecanoylglycerol (15-methyl-hexadecanoyl, iso-C17) + Glycerol 3-phosphate → CMP + H+ + Phosphatidylglycerophosphate (15-methyl-hexadecanoyl, iso-C17) | cytosol | - | g.3735.peg.714 | -
PGPPI17: isoheptadecanoyl-Phosphatidylglycerophosphate phosphohydrolase | H2O + Phosphatidylglycerophosphate (15-methyl-hexadecanoyl, iso-C17) → Phosphatidylglycerol (15-methyl-hexadecanoyl, iso-C17) + phosphate | cytosol | - | unknown gene | -
PSSAI17: isoheptadecanoyl-CDPdiacylglycerol-serine O-phosphatidyltransferase | CDP-1,2-diisoheptadecanoylglycerol (15-methyl-hexadecanoyl, iso-C17) + L-serine → CMP + H+ + Phosphatidylserine (15-methyl-hexadecanoyl, iso-C17) | cytosol | - | unknown gene | -
PSDI17: isoheptadecanoyl-phosphatidylserine decarboxylase | H+ + Phosphatidylserine (15-methyl-hexadecanoyl, iso-C17) → CO2 + Phosphatidylethanolamine (15-methyl-hexadecanoyl, iso-C17) | cytosol | - | unknown gene | -
PAI17P: isoheptadecanoyl-phosphatidic acid phosphatase | H2O + 1,2-diisoheptadecanoyl-sn-glycerol 3-phosphate (15-methyl-hexadecanoyl, iso-C17) → 1,2-Diisoheptadecanoyl-sn-glycerol + phosphate | cytosol | - | - | -
IHDGK: isoheptadecanoyl-Diacylglycerol kinase | 1,2-Diisoheptadecanoyl-sn-glycerol + ATP → ADP + H+ + 1,2-diisoheptadecanoyl-sn-glycerol 3-phosphate (15-methyl-hexadecanoyl, iso-C17) | cytosol | - | g.3735.peg.212 | -
G3PCT: glycerol-3-phosphate cytidylyltransferase | CTP + Glycerol 3-phosphate + H+ → CDPglycerol + Diphosphate | cytosol | 2.7.7.39 | unknown gene | -
G3PD1: Glycerol-3-Phosphate Dehydrogenase (NAD) | Glycerol 3-phosphate + NAD+ ⇌ Dihydroxyacetone phosphate + H+ + NADH | cytosol | 1.1.1.8, 1.1.1.94 | ((g.3735.peg.1110)) or ((g.3735.peg.1110)) | -
G3PD2: glycerol-3-phosphate dehydrogenase (NADP) | Glycerol 3-phosphate + NADP+ ⇌ Dihydroxyacetone phosphate + H+ + NADPH | cytosol | 1.1.1.94 | ((g.3735.peg.1110)) or ((g.3735.peg.1110)) | -
G3PD8i: glycerol 3 phosphate dehydrogenase FAD irreversible | FAD + Glycerol 3-phosphate → Dihydroxyacetone phosphate + FADH2 | cytosol | - | g.3735.peg.1276 | -
PSSA180: Phosphatidylserine syntase (n-C18:0) | CDP-1,2-dioctadecanoylglycerol + L-serine → CMP + H+ + phosphatidylserine (dioctadecanoyl, n-C18:0) | cytosol | 2.7.8.8 | unknown gene | -
PSD180: Phosphatidylserine decarboxylase (n-C18:0) | H+ + phosphatidylserine (dioctadecanoyl, n-C18:0) → CO2 + phosphatidylethanolamine (dioctadecanoyl, n-C18:0) | cytosol | 4.1.1.65 | unknown gene | -
APAT: apolipoprotein N acyl transferase | Acetyl-CoA + H2O + 2,3,4,5-Tetrahydrodipicolinate ⇌ N Acetyl L 2 amino 6 oxopimelate + CoA | cytosol | - | g.3735.peg.1210 | -
DAGK120: diacylglycerol kinase (n-C12:0) | 1,2-Diacyl-sn-glycerol (didodecanoyl, n-C12:0) + ATP → ADP + H+ + 1,2-didodecanoyl-sn-glycerol 3-phosphate | cytosol | - | g.3735.peg.212 | -
DAGK140: diacylglycerol kinase (n-C14:0) | 1,2-Diacyl-sn-glycerol (ditetradecanoyl, n-C14:0) + ATP → ADP + H+ + 1,2-ditetradecanoyl-sn-glycerol 3-phosphate | cytosol | - | g.3735.peg.212 | -
DAGK141: diacylglycerol kinase (n-C14:1) | 1,2-Diacyl-sn-glycerol (ditetradec-7-enoyl, n-C14:1) + ATP → ADP + H+ + 1,2-ditetradec-7-enoyl-sn-glycerol 3-phosphate | cytosol | - | g.3735.peg.212 | -
DAGK160: diacylglycerol kinase (n-C16:0) | 1,2-Diacyl-sn-glycerol (dihexadecanoyl, n-C16:0) + ATP → ADP + H+ + 1,2-dihexadecanoyl-sn-glycerol 3-phosphate | cytosol | 2.7.1.107 | g.3735.peg.212 | -
DAGK161: diacylglycerol kinase (n-C16:1) | 1,2-Diacyl-sn-glycerol (dihexadec-9-enoyl, n-C16:1) + ATP → ADP + H+ + 1,2-dihexadec-9-enoyl-sn-glycerol 3-phosphate | cytosol | - | g.3735.peg.212 | -
DAGK181: diacylglycerol kinase (n-C18:1) | 1,2-Diacyl-sn-glycerol (dioctadec-11-enoyl, n-C18:1) + ATP → ADP + H+ + 1,2-dioctadec-11-enoyl-sn-glycerol 3-phosphate | cytosol | - | g.3735.peg.212 | -
GPDDA1: Glycerophosphodiester Phosphodiesterase (Glycerophosphocholine) | sn-Glycero-3-phosphocholine + H2O → Choline + Glycerol 3-phosphate + H+ | cytosol | 3.1.4.2, 3.1.4.46 | g.3735.peg.521 or g.3735.peg.1259 | -
CHOLK: Choline Kinase | ATP + Choline → ADP + choline phosphate(1-) + H+ | cytosol | 2.7.1.32 | g.3735.peg.1290 | -
IAPDGK: anteisopentadecanoyl-Diacylglycerol kinase | 1,2-Dianteisopentadecanoyl-sn-glycerol + ATP → ADP + H+ + 1,2-dianteisopentadecanoyl-sn-glycerol 3-phosphate (12-methyl-tetradecanoyl, anteiso-C15) | cytosol | - | g.3735.peg.212 | -
IHXDGK: isohexadecanoyl-Diacylglycerol kinase | 1,2-Diisohexadecanoyl-sn-glycerol + ATP → ADP + H+ + 1,2-diisohexadecanoyl-sn-glycerol 3-phosphate (14-methyl-pentadecanoyl, iso-C16) | cytosol | - | g.3735.peg.212 | -
IPDGK: isopentadecanoyl-Diacylglycerol kinase | 1,2-Diisopentadecanoyl-sn-glycerol + ATP → ADP + H+ + 1,2-diisopentadecanoyl-sn-glycerol 3-phosphate (13-methyl-tetradecanoyl, iso-C15) | cytosol | - | g.3735.peg.212 | -
ITDGK: isotetradecanoyl-Diacylglycerol kinase | 1,2-Diisotetradecanoyl-sn-glycerol + ATP → ADP + H+ + 1,2-diisotetradecanoyl-sn-glycerol 3-phosphate (12-methyl-tridecanoyl, iso-C14) | cytosol | - | g.3735.peg.212 | -
LPLIPAL1E120: Lysophospholipase L1 (2-acylglycerophosphoethanolamine, n-C12:0) | 1-Acyl-sn-glycero-3-phosphoethanolamine (n-C12:0) + H2O → laurate + sn-Glycero-3-phosphoethanolamine + H+ | cytosol | - | g.3735.peg.875 or g.3735.peg.756 | -
GPDDA2: Glycerophosphodiester phosphodiesterase (Glycerophosphoethanolamine) | sn-Glycero-3-phosphoethanolamine + H2O → Ethanolamine + Glycerol 3-phosphate + H+ | cytosol | 3.1.4.2, 3.1.4.46 | g.3735.peg.521 or g.3735.peg.1259 | -
LPLIPAL1E140: Lysophospholipase L1 (2-acylglycerophosphoethanolamine, n-C14:0) | 1-Acyl-sn-glycero-3-phosphoethanolamine (n-C14:0) + H2O → sn-Glycero-3-phosphoethanolamine + H+ + tetradecanoate (n-C14:0) | cytosol | - | g.3735.peg.756 or g.3735.peg.875 | -
LPLIPAL1E141: Lysophospholipase L1 (2-acylglycerophosphoethanolamine, n-C14:1) | 1-Acyl-sn-glycero-3-phosphoethanolamine (n-C14:1) + H2O → sn-Glycero-3-phosphoethanolamine + H+ + tetradecenoate (n-C14:1) | cytosol | - | g.3735.peg.875 or g.3735.peg.756 | -
LPLIPAL1E160: Lysophospholipase L1 (2-acylglycerophosphoethanolamine, n-C16:0) | 1-Acyl-sn-glycero-3-phosphoethanolamine (n-C16:0) + H2O → sn-Glycero-3-phosphoethanolamine + H+ + Hexadecanoate (n-C16:0) | cytosol | - | g.3735.peg.875 or g.3735.peg.756 | -
LPLIPAL1E161: Lysophospholipase L1 (2-acylglycerophosphoethanolamine, n-C16:1) | 1-Acyl-sn-glycero-3-phosphoethanolamine (n-C16:1) + H2O → sn-Glycero-3-phosphoethanolamine + H+ + Hexadecenoate (n-C16:1) | cytosol | - | g.3735.peg.756 or g.3735.peg.875 | -
LPLIPAL1E180: Lysophospholipase L1 (2-acylglycerophosphoethanolamine, n-C18:0) | 1-Acyl-sn-glycero-3-phosphoethanolamine (n-C18:0) + H2O → sn-Glycero-3-phosphoethanolamine + H+ + octadecanoate (n-C18:0) | cytosol | - | g.3735.peg.875 or g.3735.peg.756 | -
LPLIPAL1E181: Lysophospholipase L1 (2-acylglycerophosphoethanolamine, n-C18:1) | 1-Acyl-sn-glycero-3-phosphoethanolamine (n-C18:1) + H2O → sn-Glycero-3-phosphoethanolamine + H+ + octadecenoate (n-C18:1) | cytosol | - | g.3735.peg.875 or g.3735.peg.756 | -
LPLIPAL1G120: Lysophospholipase L1 (2-acylglycerophosphoglycerol, n-C12:0) | 1-Acyl-sn-glycero-3-phosphoglycerol (n-C12:0) + H2O → laurate + Glycerophosphoglycerol + H+ | cytosol | - | g.3735.peg.875 or g.3735.peg.756 | -
GPDDA4: Glycerophosphodiester phosphodiesterase (Glycerophosphoglycerol) | Glycerophosphoglycerol + H2O → Glycerol 3-phosphate + Glycerol + H+ | cytosol | 3.1.4.46 | g.3735.peg.521 or g.3735.peg.1259 | -
LPLIPAL1G140: Lysophospholipase L1 (2-acylglycerophosphoglycerol, n-C14:0) | 1-Acyl-sn-glycero-3-phosphoglycerol (n-C14:0) + H2O → Glycerophosphoglycerol + H+ + tetradecanoate (n-C14:0) | cytosol | - | g.3735.peg.875 or g.3735.peg.756 | -
LPLIPAL1G141: Lysophospholipase L1 (2-acylglycerophosphoglycerol, n-C14:1) | 1-Acyl-sn-glycero-3-phosphoglycerol (n-C14:1) + H2O → Glycerophosphoglycerol + H+ + tetradecenoate (n-C14:1) | cytosol | - | g.3735.peg.875 or g.3735.peg.756 | -
LPLIPAL1G160: Lysophospholipase L1 (2-acylglycerophosphoglycerol, n-C16:0) | 1-Acyl-sn-glycero-3-phosphoglycerol (n-C16:0) + H2O → Glycerophosphoglycerol + H+ + Hexadecanoate (n-C16:0) | cytosol | - | g.3735.peg.875 or g.3735.peg.756 | -
LPLIPAL1G161: Lysophospholipase L1 (2-acylglycerophosphoglycerol, n-C16:1) | 1-Acyl-sn-glycero-3-phosphoglycerol (n-C16:1) + H2O → Glycerophosphoglycerol + H+ + Hexadecenoate (n-C16:1) | cytosol | - | g.3735.peg.756 or g.3735.peg.875 | -
LPLIPAL1G180: Lysophospholipase L1 (2-acylglycerophosphoglycerol, n-C18:0) | 1-Acyl-sn-glycero-3-phosphoglycerol (n-C18:0) + H2O → Glycerophosphoglycerol + H+ + octadecanoate (n-C18:0) | cytosol | - | g.3735.peg.875 or g.3735.peg.756 | -
LPLIPAL1G181: Lysophospholipase L1 (2-acylglycerophosphoglycerol, n-C18:1) | 1-Acyl-sn-glycero-3-phosphoglycerol (n-C18:1) + H2O → Glycerophosphoglycerol + H+ + octadecenoate (n-C18:1) | cytosol | - | g.3735.peg.875 or g.3735.peg.756 | -
LPLIPAL2A120: Lysophospholipase L2 (2-acylglycerophosphotidate, n-C12:0) | 2-dodecanoyl-sn-glycerol 3-phosphate + H2O → laurate + Glycerol 3-phosphate + 2 H+ | cytosol | 3.1.1.5 | g.3735.peg.875 or g.3735.peg.756 | -
LPLIPAL2A140: Lysophospholipase L2 (2-acylglycerophosphotidate, n-C14:0) | 2-tetradecanoyl-sn-glycerol 3-phosphate + H2O → Glycerol 3-phosphate + 2 H+ + tetradecanoate (n-C14:0) | cytosol | 3.1.1.5 | g.3735.peg.756 or g.3735.peg.875 | -
LPLIPAL2A141: Lysophospholipase L2 (2-acylglycerophosphotidate, n-C14:1) | 2-tetradec-7-enoyl-sn-glycerol 3-phosphate + H2O → Glycerol 3-phosphate + 2 H+ + tetradecenoate (n-C14:1) | cytosol | 3.1.1.5 | g.3735.peg.875 or g.3735.peg.756 | -
LPLIPAL2A160: Lysophospholipase L2 (2-acylglycerophosphotidate, n-C16:0) | 2-hexadecanoyl-sn-glycerol 3-phosphate + H2O → Glycerol 3-phosphate + 2 H+ + Hexadecanoate (n-C16:0) | cytosol | 3.1.1.5 | g.3735.peg.756 or g.3735.peg.875 | -
LPLIPAL2A161: Lysophospholipase L2 (2-acylglycerophosphotidate, n-C16:1) | 2-hexadec-9-enoyl-sn-glycerol 3-phosphate + H2O → Glycerol 3-phosphate + 2 H+ + Hexadecenoate (n-C16:1) | cytosol | - | g.3735.peg.875 or g.3735.peg.756 | -
LPLIPAL2A180: Lysophospholipase L2 (2-acylglycerophosphotidate, n-C18:0) | 2-octadecanoyl-sn-glycerol 3-phosphate + H2O → Glycerol 3-phosphate + 2 H+ + octadecanoate (n-C18:0) | cytosol | 3.1.1.5 | g.3735.peg.756 or g.3735.peg.875 | -
LPLIPAL2A181: Lysophospholipase L2 (2-acylglycerophosphotidate, n-C18:1) | 2-octadec-11-enoyl-sn-glycerol 3-phosphate + H2O → Glycerol 3-phosphate + 2 H+ + octadecenoate (n-C18:1) | cytosol | - | g.3735.peg.756 or g.3735.peg.875 | -
LPLIPAL2E120: Lysophospholipase L2 (2-acylglycerophosphoethanolamine, n-C12:0) | 2-Acyl-sn-glycero-3-phosphoethanolamine (n-C12:0) + H2O → laurate + sn-Glycero-3-phosphoethanolamine + H+ | cytosol | - | g.3735.peg.875 or g.3735.peg.756 | -
LPLIPAL2E140: Lysophospholipase L2 (2-acylglycerophosphoethanolamine, n-C14:0) | 2-Acyl-sn-glycero-3-phosphoethanolamine (n-C14:0) + H2O → sn-Glycero-3-phosphoethanolamine + H+ + tetradecanoate (n-C14:0) | cytosol | - | g.3735.peg.756 or g.3735.peg.875 | -
LPLIPAL2E141: Lysophospholipase L2 (2-acylglycerophosphoethanolamine, n-C14:1) | 2-Acyl-sn-glycero-3-phosphoethanolamine (n-C14:1) + H2O → sn-Glycero-3-phosphoethanolamine + H+ + tetradecenoate (n-C14:1) | cytosol | - | g.3735.peg.756 or g.3735.peg.875 | -
LPLIPAL2E160: Lysophospholipase L2 (2-acylglycerophosphoethanolamine, n-C16:0) | 2-Acyl-sn-glycero-3-phosphoethanolamine (n-C16:0) + H2O → sn-Glycero-3-phosphoethanolamine + H+ + Hexadecanoate (n-C16:0) | cytosol | 3.1.1.5 | g.3735.peg.756 or g.3735.peg.875 | -
LPLIPAL2E161: Lysophospholipase L2 (2-acylglycerophosphoethanolamine, n-C16:1) | 2-Acyl-sn-glycero-3-phosphoethanolamine (n-C16:1) + H2O → sn-Glycero-3-phosphoethanolamine + H+ + Hexadecenoate (n-C16:1) | cytosol | - | g.3735.peg.756 or g.3735.peg.875 | -
LPLIPAL2E180: Lysophospholipase L2 (2-acylglycerophosphoethanolamine, n-C18:0) | 2-Acyl-sn-glycero-3-phosphoethanolamine (n-C18:0) + H2O → sn-Glycero-3-phosphoethanolamine + H+ + octadecanoate (n-C18:0) | cytosol | 3.1.1.5 | g.3735.peg.756 or g.3735.peg.875 | -
LPLIPAL2E181: Lysophospholipase L2 (2-acylglycerophosphoethanolamine, n-C18:1) | 2-Acyl-sn-glycero-3-phosphoethanolamine (n-C18:1) + H2O → sn-Glycero-3-phosphoethanolamine + H+ + octadecenoate (n-C18:1) | cytosol | - | g.3735.peg.875 or g.3735.peg.756 | -
LPLIPAL2G120: Lysophospholipase L2 (2-acylglycerophosphoglycerol, n-C12:0) | 2-Acyl-sn-glycero-3-phosphoglycerol (n-C12:0) + H2O → laurate + Glycerophosphoglycerol + H+ | cytosol | - | g.3735.peg.875 or g.3735.peg.756 | -
LPLIPAL2G140: Lysophospholipase L2 (2-acylglycerophosphoglycerol, n-C14:0) | 2-Acyl-sn-glycero-3-phosphoglycerol (n-C14:0) + H2O → Glycerophosphoglycerol + H+ + tetradecanoate (n-C14:0) | cytosol | - | g.3735.peg.756 or g.3735.peg.875 | -
LPLIPAL2G141: Lysophospholipase L2 (2-acylglycerophosphoglycerol, n-C14:1) | 2-Acyl-sn-glycero-3-phosphoglycerol (n-C14:1) + H2O → Glycerophosphoglycerol + H+ + tetradecenoate (n-C14:1) | cytosol | - | g.3735.peg.875 or g.3735.peg.756 | -
LPLIPAL2G160: Lysophospholipase L2 (2-acylglycerophosphoglycerol, n-C16:0) | 2-Acyl-sn-glycero-3-phosphoglycerol (n-C16:0) + H2O → Glycerophosphoglycerol + H+ + Hexadecanoate (n-C16:0) | cytosol | - | g.3735.peg.875 or g.3735.peg.756 | -
LPLIPAL2G161: Lysophospholipase L2 (2-acylglycerophosphoglycerol, n-C16:1) | 2-Acyl-sn-glycero-3-phosphoglycerol (n-C16:1) + H2O → Glycerophosphoglycerol + H+ + Hexadecenoate (n-C16:1) | cytosol | - | g.3735.peg.875 or g.3735.peg.756 | -
LPLIPAL2G180: Lysophospholipase L2 (2-acylglycerophosphoglycerol, n-C18:0) | 2-Acyl-sn-glycero-3-phosphoglycerol (n-C18:0) + H2O → Glycerophosphoglycerol + H+ + octadecanoate (n-C18:0) | cytosol | - | g.3735.peg.756 or g.3735.peg.875 | -
LPLIPAL2G181: Lysophospholipase L2 (2-acylglycerophosphoglycerol, n-C18:1) | 2-Acyl-sn-glycero-3-phosphoglycerol (n-C18:1) + H2O → Glycerophosphoglycerol + H+ + octadecenoate (n-C18:1) | cytosol | - | g.3735.peg.875 or g.3735.peg.756 | -
PETHCT: Phosphoethanolamine Cytidyltransferase | CTP + O-phosphonatoethanaminium(1-) + H+ → CDP-ethanolamine(1-) + Diphosphate | cytosol | 2.7.7.14 | g.3735.peg.1433 | -